bin31.mdl (vicru93/Community-scale-metabolic-modelling-in-AD): Tryptophan metabolism
Organism: an organism or community that the file does not name
5 reactions and 3 genes.
The model file names no subsystems; reactions are grouped by the subsystem or pathway that their identifiers have in BiGG, VMH, KEGG or MetaCyc, so a group may be only a fragment of its pathway.

- CO2 + 5-Hydroxykynurenamine <=> H+ + 5-Hydroxykynurenine in the cytosol. 5-Hydroxykynurenamine decarboxy-lyase (EC 4.1.1.28), encoded by bin31_SPAdes_re-assembly_contigs.fa_assembly.RAST.CDS.1917. Rhea 31222; KEGG R04909; MetaNetX MNXR109210.
- L-Tryptophan + H+ => CO2 + Tryptamine in the cytosol. L-Tryptophan decarboxy-lyase (EC 4.1.1.28, 4.1.1.105), encoded by bin31_SPAdes_re-assembly_contigs.fa_assembly.RAST.CDS.1917. Rhea 30342, 30340; KEGG R00685; MetaNetX MNXR101250.
- H2O + L-Tryptophan => NH3 + Pyruvate + indol in the cytosol. L-tryptophan indole-lyase (deaminating; pyruvate-forming) (EC 4.1.99.1), encoded by bin31_SPAdes_re-assembly_contigs.fa_assembly.RAST.CDS.428 and bin31_SPAdes_re-assembly_contigs.fa_assembly.RAST.CDS.428_mRNA. Rhea 19556, 19554; KEGG R00673; MetaNetX MNXR104941.
- H+ + 5-Hydroxy-L-tryptophan => CO2 + Serotonin in the cytosol. 5-Hydroxy-L-tryptophan decarboxy-lyase (EC 4.1.1.28), encoded by bin31_SPAdes_re-assembly_contigs.fa_assembly.RAST.CDS.1917. Rhea 18536; KEGG R02701; MetaNetX MNXR139134.
- 2-Amino-3-carboxymuconate semialdehyde => H2O + Quinolinate in the cytosol. rxn02989, no gene assigned. Rhea 25150; KEGG R04293; MetaNetX MNXR121824, MNXR103396.